Cardiolipin Biosynthesis CL(8:0/a-17:0/20:0/a-21:0) (PW431412)

Organism: Mus musculus
Category: Metabolic
Propagated by homology from PW371713

Summary
Cardiolipin (CL) is an important component of the inner mitochondrial membrane where it constitutes about 20% of the total lipid composition. It is essential for the optimal function of numerous enzymes that are involved in mitochondrial energy metabolism (Wikipedia). Cardiolipin biosynthesis occurs mainly in the mitochondria, but there also exists an alternative synthesis route for CDP-diacylglycerol that takes place in the endoplasmic reticulum. This second route may supplement this pathway. All membrane-localized enzymes are coloured dark green in the image. First, dihydroxyacetone phosphate (or glycerone phosphate) from glycolysis is used by the cytosolic enzyme glycerol-3-phosphate dehydrogenase [NAD(+)] to synthesize sn-glycerol 3-phosphate. Second, the mitochondrial outer membrane enzyme glycerol-3-phosphate acyltransferase esterifies an acyl-group to the sn-1 position of sn-glycerol 3-phosphate to form 1-acyl-sn-glycerol 3-phosphate (lysophosphatidic acid or LPA). Third, the enzyme 1-acyl-sn-glycerol-3-phosphate acyltransferase converts LPA into phosphatidic acid (PA or 1,2-diacyl-sn-glycerol 3-phosphate) by esterifying an acyl-group to the sn-2 position of the glycerol backbone. PA is then transferred to the inner mitochondrial membrane to continue cardiolipin synthesis. Fourth, magnesium-dependent phosphatidate cytidylyltransferase catalyzes the conversion of PA into CDP-diacylglycerol. Fifth, CDP-diacylglycerol--glycerol-3-phosphate 3-phosphatidyltransferase synthesizes phosphatidylglycerophosphate (PGP). Sixth, phosphatidylglycerophosphatase and protein-tyrosine phosphatase dephosphorylates PGP to form phosphatidylglycerol (PG). Last, cardiolipin synthase catalyzes the synthesis of cardiolipin by transferring a phosphatidyl group from a second CDP-diacylglycerol to PG. It requires a divalent metal cation cofactor.

Reactions among these elements
1. Dihydroxyacetone phosphate + NADH => Glycerol 3-phosphate + NAD; enzyme: Glycerol-3-phosphate dehydrogenase [NAD(+)], cytoplasmic (Gpd1)
2. Octanoyl-CoA + Glycerol 3-phosphate => Coenzyme A + LysoPA(8:0/0:0); enzyme: Glycerol-3-phosphate acyltransferase (Gpam)
3. LysoPA(8:0/0:0) + Anteisoheptadecanoyl-CoA => Coenzyme A + PA(8:0/a-17:0); enzyme: 1-Acyl-sn-glycerol-3-phosphate acyltransferase epsilon

Proteins
Glycerol-3-phosphate dehydrogenase [NAD(+)], cytoplasmic (Gpd1, P13707); Glycerol-3-phosphate dehydrogenase [NAD(+)], cytoplasmic (Gpd1, Q5DTS5); 1-Acyl-sn-glycerol-3-phosphate acyltransferase epsilon (Agpat5, Q9D1E8); 1-acyl-sn-glycerol-3-phosphate acyltransferase epsilon (Agpat5, Q8CGN6); Phosphatidate cytidylyltransferase 2 (Cds2, Q99L43); Phosphatidate cytidylyltransferase 2 (Cds2, Q6NSU1); CDP-diacylglycerol--glycerol-3-phosphate 3-phosphatidyltransferase, mitochondrial (Pgs1, Q8BHF7); CDP-diacylglycerol--glycerol-3-phosphate 3-phosphatidyltransferase, mitochondrial (Pgs1, Q8R4R7); Phosphatidylglycerophosphatase and protein-tyrosine phosphatase 1 (Ptpmt1, Q66GT5); Phosphatidylglycerophosphatase and protein-tyrosine phosphatase 1 (Ptpmt1, Q9D622); Glycerol-3-phosphate acyltransferase; Cardiolipin synthase

Genes in the diagram
Gpam, Crls1

Metabolites
Anteisoheptadecanoyl-CoA; Coenzyme A; Cytidine monophosphate; Cytidine triphosphate; Dihydroxyacetone phosphate; Glycerol 3-phosphate; Hydrogen Ion; LysoPA(8:0/0:0); NAD; NADH; Octanoyl-CoA; PA(8:0/a-17:0); PG(16:0/16:0); Phosphate; Pyrophosphate; Water